One subsystem of SRR9205537.asm1 (Gibbons-Lab/2021_microbiome_course_data), a genome-scale metabolic model of an organism or community that the file does not name: 19 reactions and 19 genes.
The model file names no subsystems; reactions are grouped by the subsystem or pathway that their identifiers have in BiGG, VMH, KEGG or MetaCyc, so a group may be only a fragment of its pathway.

1. Anthranilate phosphoribosyltransferase, EC 2.4.2.18
   Anthranilate + 5-Phospho-alpha-D-ribose 1-diphosphate -> Diphosphate + N-(5-Phospho-D-ribosyl)anthranilate  (cytosol)

2. Phosphoribosylanthranilate isomerase (irreversible), EC 5.3.1.24
   N-(5-Phospho-D-ribosyl)anthranilate -> 1-(2-Carboxyphenylamino)-1-deoxy-D-ribulose 5-phosphate  (cytosol)

3. Indole-3-glycerol-phosphate synthase, EC 4.1.1.48
   1-(2-Carboxyphenylamino)-1-deoxy-D-ribulose 5-phosphate + H+ -> C'-(3-Indolyl)-glycerol 3-phosphate + CO2 + H2O  (cytosol)

4. Tryptophan synthase (indoleglycerol phosphate), EC 4.2.1.20
   C'-(3-Indolyl)-glycerol 3-phosphate + L-Serine -> Glyceraldehyde 3-phosphate + H2O + L-Tryptophan  (cytosol)
   Genes: k141_32_68

5. Tryptophanase (L-tryptophan), EC 4.1.99.1
   H2O + L-Tryptophan <-> Indole + Ammonium + Pyruvate  (cytosol)
   Genes: k141_37_273

6. Tryptophan synthase (indole), EC 4.2.1.122, 4.2.1.20
   Indole + L-Serine -> H2O + L-Tryptophan  (cytosol)
   Genes: k141_32_68

7. Tryptophan synthase (indoleglycerol phosphate), EC 4.1.2.8, 4.2.1.20
   C'-(3-Indolyl)-glycerol 3-phosphate -> Glyceraldehyde 3-phosphate + Indole  (cytosol)
   Genes: k141_32_68

8. 3-deoxy-D-arabino-heptulosonate 7-phosphate synthetase, EC 2.5.1.54
   D-Erythrose 4-phosphate + H2O + Phosphoenolpyruvate -> 2-Dehydro-3-deoxy-D-arabino-heptonate 7-phosphate + Phosphate  (cytosol)
   Genes: k141_8_161

9. 3-dehydroquinate synthase, EC 4.2.3.4
   2-Dehydro-3-deoxy-D-arabino-heptonate 7-phosphate -> 3-Dehydroquinate + Phosphate  (cytosol)
   Genes: k141_16_41

10. 3-dehydroquinate dehydratase, irreversible, EC 4.2.1.10
   3-Dehydroquinate -> 3-Dehydroshikimate + H2O  (cytosol)
   Genes: k141_15_56 or k141_15_99 or k141_16_41 or k141_8_239

11. Shikimate dehydrogenase, EC 1.1.1.25, 1.1.1.282
   3-Dehydroshikimate + H+ + NADPH <-> NADP+ + Shikimate  (cytosol)
   Genes: k141_16_41 or k141_32_40

12. Shikimate kinase, EC 2.7.1.71
   ATP + Shikimate -> ADP + H+ + Shikimate 5-phosphate  (cytosol)
   Genes: k141_16_41 or k141_49_174

13. 3-phosphoshikimate 1-carboxyvinyltransferase, EC 2.5.1.19
   Phosphoenolpyruvate + Shikimate 5-phosphate <-> 5-O-(1-Carboxyvinyl)-3-phosphoshikimate + Phosphate  (cytosol)
   Genes: k141_15_137 or k141_15_18 or k141_16_41

14. Chorismate synthase, EC 4.2.3.5
   5-O-(1-Carboxyvinyl)-3-phosphoshikimate -> Chorismate + Phosphate  (cytosol)
   Genes: k141_15_138 or k141_15_17

15. Chorismate mutase, EC 5.4.99.5
   Chorismate -> Prephenate  (cytosol)
   Genes: k141_8_161 or k141_8_162

16. Prephenate dehydrogenase, EC 1.3.1.12
   NAD+ + Prephenate -> 3-(4-Hydroxyphenyl)pyruvate + CO2 + NADH  (cytosol)
   Genes: k141_14_19 or k141_15_18

17. Tyrosine transaminase, EC 2.6.1.1, 2.6.1.5, 2.6.1.57, 2.6.1.9
   2-Oxoglutarate + L-Tyrosine <-> 3-(4-Hydroxyphenyl)pyruvate + L-Glutamate  (cytosol)
   Genes: k141_49_30 or k141_50_24 or k141_50_40 or k141_5_157

18. Phenylalanine transaminase, EC 2.6.1.1, 2.6.1.5, 2.6.1.57, 2.6.1.9
   2-Oxoglutarate + L-Phenylalanine <-> L-Glutamate + Phenylpyruvate  (cytosol)
   Genes: k141_49_30 or k141_50_24 or k141_50_40 or k141_5_157

19. Prephenate dehydratase, EC 4.2.1.51, 4.2.1.91
   H+ + Prephenate -> CO2 + H2O + Phenylpyruvate  (cytosol)
   Genes: k141_8_162

Genes: k141_8_161, k141_8_162, k141_15_138, k141_15_17, k141_16_41, k141_15_56, k141_15_99, k141_8_239, k141_49_30, k141_50_24, k141_50_40, k141_5_157, k141_14_19, k141_15_18, k141_15_137, k141_32_40, k141_49_174, k141_37_273, k141_32_68

Subsystem: Tyrosine, Tryptophan, and Phenylalanine Metabolism